A KEGG organism pathway
Organism: Bacillus velezensis TrigoCor1448 (Prokaryotes > Bacteria > Bacilli > Bacillus)
Derived from the reference map by orthology, which does not show that the pathway is active here.

Reactions
  Catechol => 2-Hydroxymuconate semialdehyde. Catechol + Oxygen <=> 2-Hydroxymuconate semialdehyde (R00816, EC 1.13.11.2). Catalysed by catechol 2,3-dioxygenase: AJ82_04700.
  2-Hydroxymuconate <=> gamma-Oxalocrotonate (R03966, EC 5.3.2.6). Catalysed by 4-oxalocrotonate tautomerase: AJ82_19565.
  4-Methylcatechol => 2-Hydroxy-5-methyl-cis,cis-muconic semialdehyde. 4-Methylcatechol + Oxygen <=> 2-Hydroxy-5-methyl-cis,cis-muconic semialdehyde (R05295, EC 1.13.11.2). Catalysed by catechol 2,3-dioxygenase: AJ82_04700.
  2-Hydroxy-5-methyl-cis,cis-muconate <=> 2-Oxo-5-methyl-cis-muconate (R05389, EC 5.3.2.6). Catalysed by 4-oxalocrotonate tautomerase: AJ82_19565.
  2-Carboxy-2,5-dihydro-5-oxofuran-2-acetate => 2-Oxo-2,3-dihydrofuran-5-acetate. 2-Carboxy-2,5-dihydro-5-oxofuran-2-acetate <=> 2-Oxo-2,3-dihydrofuran-5-acetate + CO2 (R03470, EC 4.1.1.44). Catalysed by 4-carboxymuconolactone decarboxylase: AJ82_17385, AJ82_21330.
  2,3-Dihydroxytoluene => 2-Hydroxy-6-keto-2,4-heptadienoate. 2,3-Dihydroxytoluene + Oxygen <=> 2-Hydroxy-6-keto-2,4-heptadienoate (R04089, EC 1.13.11.2). Catalysed by catechol 2,3-dioxygenase: AJ82_04700.
  Phenol => 4-Hydroxybenzoate. 4-Hydroxybenzoate <=> Phenol + CO2 (R01238, EC 4.1.1.61). Catalysed by vanillate/4-hydroxybenzoate decarboxylase subunit C: AJ82_02085; flavin prenyltransferase: AJ82_02080; vanillate/4-hydroxybenzoate decarboxylase subunit D: AJ82_02090.
  4-Hydroxyphenylacetate => 3,4-Dihydroxyphenylacetate. 4-Hydroxyphenylacetate + Oxygen + NADH + H+ <=> 3,4-Dihydroxyphenylacetate + NAD+ + H2O (R02698, EC 1.14.14.9). Catalysed by 4-hydroxyphenylacetate 3-monooxygenase: AJ82_01435.
  3-Vinylcatechol => 2-Hydroxy-6-oxoocta-2,4,7-trienoate. 3-Vinylcatechol + Oxygen <=> 2-Hydroxy-6-oxoocta-2,4,7-trienoate (R05404, EC 1.13.11.2). Catalysed by catechol 2,3-dioxygenase: AJ82_04700.
  1-Hydroxymethylnaphthalene => 1-Naphthaldehyde. 1-Hydroxymethylnaphthalene + NAD+ <=> 1-Naphthaldehyde + NADH + H+ (R06917, EC 1.1.1.1). Catalysed by S-(hydroxymethyl)glutathione dehydrogenase / alcohol dehydrogenase: AJ82_01945, AJ82_03280; alcohol dehydrogenase, propanol-preferring: adhP (AJ82_09910).
  (2-Naphthyl)methanol => 2-Naphthaldehyde. (2-Naphthyl)methanol + NAD+ <=> 2-Naphthaldehyde + NADH + H+ (R06927, EC 1.1.1.1). Catalysed by S-(hydroxymethyl)glutathione dehydrogenase / alcohol dehydrogenase: AJ82_01945, AJ82_03280; alcohol dehydrogenase, propanol-preferring: adhP.

Name of this pathway: Degradation of aromatic compounds - Bacillus velezensis TrigoCor1448
KEGG pathway bamt01220
Class: Pathway map
